One subsystem of SRR9220611.asm1 (Gibbons-Lab/2021_microbiome_course_data), a genome-scale metabolic model of an organism or community that the file does not name: 6 reactions and 4 genes.
The model file names no subsystems; reactions are grouped by the subsystem or pathway that their identifiers have in BiGG, VMH, KEGG or MetaCyc, so a group may be only a fragment of its pathway.

1. HMEDS
   2-C-methyl-D-erythritol 2,4-cyclodiphosphate + 2 Reduced ferredoxin → 2 Oxidized ferredoxin + H2O + Hmbpp c  (cytosol)
   Genes: k141_94_68

2. HMEDR
   2 H+ + Hmbpp c + NADH → H2O + Isopentenyl diphosphate + NAD+  (cytosol)
   Genes: k141_79_205

3. Decaprenyl synthase, EC 2.5.1.91
   Farnesyl diphosphate + 7 Isopentenyl diphosphate → All trans Decaprenyl diphosphate + 7 Diphosphate  (cytosol)
   Genes: k141_0_80 or k141_79_344

4. Undecaprenyl-diphosphate synthase
   All trans Decaprenyl diphosphate + Isopentenyl diphosphate + H+ → Diphosphate + Undecaprenyl diphosphate  (cytosol)
   Genes: k141_79_344

5. IPDPUDCT
   Geranylgeranyl diphosphate + 7 Isopentenyl diphosphate + H+ → 7 Diphosphate + Undecaprenyl diphosphate  (cytosol)
   Genes: k141_79_344

6. 2C-methyl-D-erythritol 2,4 cyclodiphosphate dehydratase
   2-C-methyl-D-erythritol 2,4-cyclodiphosphate + H+ → 1-hydroxy-2-methyl-2-(E)-butenyl 4-diphosphate + H2O  (cytosol)
   Genes: k141_94_68

Subsystem: Polyprenyl Metabolism